Cardiolipin Biosynthesis CL(a-13:0/a-21:0/i-16:0/a-13:0)[rac] (SMP0423482)

Organism: Mus musculus
Category: Metabolite Pathway / Metabolic

Description:
Cardiolipin (CL) is an important component of the inner mitochondrial membrane where it constitutes about 20% of the total lipid composition. It is essential for the optimal function of numerous enzymes that are involved in mitochondrial energy metabolism (Wikipedia). Cardiolipin biosynthesis occurs mainly in the mitochondria, but there also exists an alternative synthesis route for CDP-diacylglycerol that takes place in the endoplasmic reticulum. This second route may supplement this pathway. All membrane-localized enzymes are coloured dark green in the image. First, dihydroxyacetone phosphate (or glycerone phosphate) from glycolysis is used by the cytosolic enzyme glycerol-3-phosphate dehydrogenase [NAD(+)] to synthesize sn-glycerol 3-phosphate. Second, the mitochondrial outer membrane enzyme glycerol-3-phosphate acyltransferase esterifies an acyl-group to the sn-1 position of sn-glycerol 3-phosphate to form 1-acyl-sn-glycerol 3-phosphate (lysophosphatidic acid or LPA). Third, the enzyme 1-acyl-sn-glycerol-3-phosphate acyltransferase converts LPA into phosphatidic acid (PA or 1,2-diacyl-sn-glycerol 3-phosphate) by esterifying an acyl-group to the sn-2 position of the glycerol backbone. PA is then transferred to the inner mitochondrial membrane to continue cardiolipin synthesis. Fourth, magnesium-dependent phosphatidate cytidylyltransferase catalyzes the conversion of PA into CDP-diacylglycerol. Fifth, CDP-diacylglycerol--glycerol-3-phosphate 3-phosphatidyltransferase synthesizes phosphatidylglycerophosphate (PGP). Sixth, phosphatidylglycerophosphatase and protein-tyrosine phosphatase dephosphorylates PGP to form phosphatidylglycerol (PG). Last, cardiolipin synthase catalyzes the synthesis of cardiolipin by transferring a phosphatidyl group from a second CDP-diacylglycerol to PG. It requires a divalent metal cation cofactor.

Reactions among these elements:
1. Dihydroxyacetone phosphate + NADH => Glycerol 3-phosphate + NAD; catalysed by Glycerol-3-phosphate dehydrogenase [NAD(+)], cytoplasmic (Gpd1)
2. Anteisotridecanoyl-CoA + Glycerol 3-phosphate => Coenzyme A + LysoPA(a-13:0/0:0); catalysed by Glycerol-3-phosphate acyltransferase
3. LysoPA(a-13:0/0:0) + Anteisoheneicosanoyl-CoA => PA(a-13:0/a-21:0) + Coenzyme A; catalysed by 1-Acyl-sn-glycerol-3-phosphate acyltransferase epsilon
4. Cytidine triphosphate + PA(a-13:0/a-21:0) => Pyrophosphate + CDP-DG(a-13:0/a-21:0); catalysed by Phosphatidate cytidylyltransferase 2
5. CDP-DG(a-13:0/a-21:0) + Glycerol 3-phosphate => PGP(a-13:0/a-21:0) + Cytidine monophosphate; catalysed by CDP-diacylglycerol--glycerol-3-phosphate 3-phosphatidyltransferase, mitochondrial

Proteins:
Glycerol-3-phosphate dehydrogenase [NAD(+)], cytoplasmic (Gpd1, P13707); Glycerol-3-phosphate dehydrogenase [NAD(+)], cytoplasmic (Gpd1, Q5DTS5); 1-Acyl-sn-glycerol-3-phosphate acyltransferase epsilon (Agpat5, Q9D1E8); 1-acyl-sn-glycerol-3-phosphate acyltransferase epsilon (Agpat5, Q8CGN6); Phosphatidate cytidylyltransferase 2 (Cds2, Q99L43); Phosphatidate cytidylyltransferase 2 (Cds2, Q6NSU1); CDP-diacylglycerol--glycerol-3-phosphate 3-phosphatidyltransferase, mitochondrial (Pgs1, Q8BHF7); CDP-diacylglycerol--glycerol-3-phosphate 3-phosphatidyltransferase, mitochondrial (Pgs1, Q8R4R7); Phosphatidylglycerophosphatase and protein-tyrosine phosphatase 1 (Ptpmt1, Q66GT5); Phosphatidylglycerophosphatase and protein-tyrosine phosphatase 1 (Ptpmt1, Q9D622); Glycerol-3-phosphate acyltransferase; Cardiolipin synthase

Genes in the diagram:
Gpam, Crls1

Metabolites:
Anteisoheneicosanoyl-CoA; Anteisotridecanoyl-CoA; CDP-DG(a-13:0/a-21:0); CDP-DG(i-16:0/a-13:0); Coenzyme A; Cytidine monophosphate; Cytidine triphosphate; Dihydroxyacetone phosphate; Glycerol 3-phosphate; Hydrogen Ion; LysoPA(a-13:0/0:0); NAD; NADH; PA(a-13:0/a-21:0); PG(16:0/16:0); PGP(a-13:0/a-21:0); Phosphate; Pyrophosphate; Water

References:
PMID 3027100, PMID 3755721, PMID 3015943, PMID 1721057, PMID 16682971, PMID 16141072